Chloroalkane and chloroalkene degradation - Salmonella enterica subsp. enterica serovar Paratyphi C
KEGG pathway sei00625
Organism: Salmonella enterica subsp. enterica serovar Paratyphi C (Prokaryotes > Bacteria > Enterobacteria > Salmonella)
Derived from the reference map by orthology, which does not show that the pathway is active here.
Class: Metabolism > Xenobiotics biodegradation and metabolism

[Reactions]
* Chloroacetic acid => Glycolate. Chloroacetic acid + H2O <=> Glycolate + Hydrochloric acid (R05287, EC 3.8.1.3). Catalysed by haloacetate dehalogenase: SPC_0343.
* trans-3-Chloro-2-propene-1-ol => trans-3-Chloroallyl aldehyde. trans-3-Chloro-2-propene-1-ol + NAD+ <=> trans-3-Chloroallyl aldehyde + NADH + H+ (R05233, EC 1.1.1.1). Catalysed by S-(hydroxymethyl)glutathione dehydrogenase / alcohol dehydrogenase: SPC_2108; acetaldehyde dehydrogenase / alcohol dehydrogenase: adh (SPC_1980); alcohol dehydrogenase, propanol-preferring: adhP (SPC_2171); alcohol dehydrogenase: SPC_4148.
* cis-3-Chloro-2-propene-1-ol => cis-3-Chloroallyl aldehyde. cis-3-Chloro-2-propene-1-ol + NAD+ <=> cis-3-Chloroallyl aldehyde + NADH + H+ (R05234, EC 1.1.1.1). Catalysed by S-(hydroxymethyl)glutathione dehydrogenase / alcohol dehydrogenase: SPC_2108; acetaldehyde dehydrogenase / alcohol dehydrogenase: adh; alcohol dehydrogenase, propanol-preferring: adhP; alcohol dehydrogenase: SPC_4148.
